adlupulone and adhumulone biosynthesis in an organism or community that the file does not name
Subsystem of filtered-Reactions.tbl (DriesClose/Validation-PaRMMoSaHN), a genome-scale metabolic model of an organism or community that the file does not name. It holds 3 reactions.

- ATP + CoA + Acetate -> PPi + H+ + AMP + Acetyl-CoA in the cytosol. Acetate:CoA ligase (AMP-forming) (EC 6.2.1.1), no gene assigned.
- ATP + Acetate -> PPi + Acetyl adenylate in the cytosol. ATP:acetate adenylyltransferase (EC 6.2.1.1), no gene assigned.
- CoA + Acetyl adenylate -> H+ + AMP + Acetyl-CoA in the cytosol. acetyl adenylate:CoA acetyltransferase (EC 6.2.1.1), no gene assigned.